One subsystem of Gut microbiome atlas model msp_0331, a genome-scale metabolic model of Oscillibacter sp. KLE 1728 & KLE 1745 & sp. PEA192 / Oscillospiraceae VE202-24 (metagenomic species pangenome msp_0331): 10 reactions.
The model file names no subsystems; reactions are grouped by the subsystem or pathway that their identifiers have in BiGG, VMH, KEGG or MetaCyc, so a group may be only a fragment of its pathway.

1. L-Tyrosine:2-oxoglutarate aminotransferase, EC 2.6.1.1, 2.6.1.1, 2.6.1.9, 2.6.1.5, 2.6.1.57, 2.6.1.9
   2-Oxoglutarate + L-Tyrosine <-> L-Glutamate + p-hydroxyphenylpyruvate  (cytosol)

2. rxn03394, EC 1.14.13.-
   NADPH + O2 + H+ + 2-Octaprenylphenol -> H2O + NADP + 2-Octaprenyl-6-hydroxyphenol  (cytosol)

3. rxn03397, EC 2.1.1.-
   S-Adenosyl-L-methionine + 2-Octaprenyl-6-methoxy-1,4-benzoquinone -> S-Adenosyl-homocysteine + H+ + 2-Octaprenyl-3-methyl-6-methoxy-1,4-benzoquinone  (cytosol)

4. rxn04674, EC 2.1.1.-
   S-Adenosyl-L-methionine + Demethylphylloquinone -> S-Adenosyl-homocysteine + H+ + Vitamin K1  (cytosol)

5. rxn05023, EC 3.1.2.-
   H2O + 1,4-Dihydroxy-2-naphthoyl-CoA -> CoA + H+ + 1-4-Dihydroxy-2-naphthoate  (cytosol)

6. s-adenosylmethione:2-demethylmenaquinol methyltransferase, EC 2.1.1.-
   S-Adenosyl-L-methionine + H+ + 2dmmq7 -> S-Adenosyl-homocysteine + mql7  (cytosol)

7. rxn07332, EC 2.1.1.-, 2.1.1.295
   S-Adenosyl-L-methionine + 2-Methyl-6-phytylquinol -> S-Adenosyl-homocysteine + H+ + 2,3-Dimethyl-5-phytylquinol  (cytosol)

8. 2-succinyl-5-enolpyruvyl-6-hydroxy-3-cyclohexene-1-carboxylate, EC 2.2.1.9
   2-Oxoglutarate + H+ + Isochorismate -> CO2 + 2-Succinyl-5-enolpyruvyl-6-hydroxy-3-cyclohexene-1-carboxylate  (cytosol)

9. 2-succinyl-6-hydroxy-2,4-cyclohexadiene-1-carboxylate synthase, EC 4.2.99.20
   2-Succinyl-5-enolpyruvyl-6-hydroxy-3-cyclohexene-1-carboxylate -> Pyruvate + SHCHC  (cytosol)

10. 2-polyprenylphenol,NADPH:oxygen oxidoreductase (6-hydroxylating)
   NADPH + O2 + 2-Polyprenylphenol -> H2O + NADP + 3-Polyprenylcatechol  (cytosol)

Subsystem: Ubiquinone and other terpenoid-quinone biosynthesis